Exchange and demand reactions in Secundilactobacillus odoratitofui DSM 19909 = JCM 15043
Subsystem of Lactobacillus odoratitofui DSM 19909 = JCM 15043 (Tjmoutinho/Lactobacillus), a genome-scale metabolic model of Secundilactobacillus odoratitofui DSM 19909 = JCM 15043. It holds 102 reactions.

Boundary reactions, extracellular, both ways: H+; L-methionine R-oxide; Pb; Glycine; L-alanylglycine; ala-L-Thr-L; ala-L-glu-L; Salicin; Cd2+; GLUM; D-Fructose; H2O; L-Glutamate; Na+; Cu2+; L-Arabinose; D-Mannitol; Cys-Gly; GLCN; NH3; L-Arginine; Ornithine; Fe2+; Maltose; Glycerol; Gly-Met; Phosphate; L-Methionine; Choline sulfate; Zn2+; Choline; ala-L-asp-L; D-Glucose; Sucrose; Dulcose; 2-keto-3-deoxygluconate; Gly-Phe; D-Serine; L-Serine; Xylose; D-Methionine; L-Aspartate; N-Acetyl-D-glucosamine; Butyro-betaine; Gly-Cys; Ursin; XAN; Gly-Gln; Allantoin; Riboflavin; Sorbitol; D-Alanine; Galactose; Cytosine; Mg; L-Malate; D-Mannose; Thiamin; L-Lysine; BET; Gly-Tyr; fe3; Mn2+; Co2+; ARSENOBETAINE; L-Methionine S-oxide; Cl-; 2-Oxoglutarate; Hg2+; Ala-Leu; gly-asp-L; TRHL; HYXN; crotonobetaine; gly-pro-L; Gly-Leu; BIOT; O2; gly-glu-L; Ala-Gln; Uracil; L-Glutamine; met-L-ala-L; gly-asn-L; K+; Ala-His; L-Inositol; CO2; Sulfate; Ca2+; Spermidine; L-Isoleucine; Cobinamide; Menaquinone 7; 4-Hydroxybenzoate; ocdca; Folate; Nicotinamide ribonucleotide; L-Valine; Heme; PAN.
Boundary reactions, cytosol, both ways: Biomass.